One subsystem of C_symbiosum (DriesClose/Validation-PaRMMoSaHN), a genome-scale metabolic model of an organism or community that the file does not name: 39 reactions and 13 genes.

reaction | equation | compartment | EC | gene rule | PMID
2-phospho-D-glycerate hydro-lyase (phosphoenolpyruvate-forming) | 2-Phospho-D-glycerate <-> H2O + Phosphoenolpyruvate | cytosol | 4.2.1.11 | NOEMGP_00515 | -
ATP:pyruvate 2-O-phosphotransferase | H+ + ADP + Phosphoenolpyruvate -> Pyruvate + ATP | cytosol | 2.7.1.40 | NOEMGP_21165 | -
ATP:pyruvate,water phosphotransferase | H2O + Pyruvate + ATP -> Phosphate + 3 H+ + AMP + Phosphoenolpyruvate | cytosol | 2.7.9.2 | - | -
GTP:pyruvate 2-O-phosphotransferase | H+ + Phosphoenolpyruvate + GDP -> Pyruvate + GTP | cytosol | 2.7.1.40 | NOEMGP_21165 | -
CTP:pyruvate 2-O-phosphotransferase | H+ + Phosphoenolpyruvate + CDP -> Pyruvate + CTP | cytosol | 2.7.1.40 | NOEMGP_21165 | -
CTP:D-fructose-6-phosphate 1-phosphotransferase | CTP + D-fructose-6-phosphate -> H+ + CDP + D-fructose-1,6-bisphosphate | cytosol | 2.7.1.11 | NOEMGP_12630 or NOEMGP_18635 | -
D-Fructose-1,6-bisphosphate 1-phosphohydrolase | H2O + D-fructose-1,6-bisphosphate -> Phosphate + D-fructose-6-phosphate | cytosol | 3.1.3.11 | NOEMGP_01475 or NOEMGP_08360 | -
ATP:D-fructose-6-phosphate 1-phosphotransferase | ATP + D-fructose-6-phosphate -> H+ + ADP + D-fructose-1,6-bisphosphate | cytosol | 2.7.1.11 | NOEMGP_12630 or NOEMGP_18635 | -
D-fructose-1,6-bisphosphate D-glyceraldehyde-3-phosphate-lyase (glycerone-phosphate-forming) | D-fructose-1,6-bisphosphate <-> Glycerone-phosphate + Glyceraldehyde3-phosphate | cytosol | 4.1.2.13, 4.1.2.7 | NOEMGP_08645 or NOEMGP_14735 | -
D-glyceraldehyde-3-phosphate aldose-ketose-isomerase | Glyceraldehyde3-phosphate <-> Glycerone-phosphate | cytosol | 5.3.1.1 | NOEMGP_21560 | -
Sedoheptulose 1,7-bisphosphate D-glyceraldehyde-3-phosphate-lyase | Sedoheptulose 1,7-bisphosphate <-> Glycerone-phosphate + D-Erythrose4-phosphate | cytosol | 4.1.2.13, 4.1.2.7 | NOEMGP_08645 or NOEMGP_14735 | -
D-Fructose 1-phosphate D-glyceraldehyde-3-phosphate-lyase | D-fructose-1-phosphate <-> Glycerone-phosphate + D-Glyceraldehyde | cytosol | 4.1.2.13, 4.1.2.7 | NOEMGP_08645 or NOEMGP_14735 | -
beta-D-fructose-1,6-bisphosphate D-glyceraldehyde-3-phosphate-lyase (glycerone-phosphate-forming) | 1,6-di-O-phosphonato-beta-D-fructofuranose <-> Glycerone-phosphate + Glyceraldehyde3-phosphate | cytosol | 4.1.2.13, 4.1.2.7 | NOEMGP_08645 or NOEMGP_14735 | -
D-Glyceraldehyde-3-phosphate:NAD+ oxidoreductase(phosphorylating) | Phosphate + NAD + Glyceraldehyde3-phosphate <-> H+ + NADH + 1,3-Bisphospho-D-glycerate | cytosol | 1.2.1.12 | NOEMGP_21550 | -
ATP:3-phospho-D-glycerate 1-phosphotransferase | 3-Phosphoglycerate + ATP <-> ADP + 1,3-Bisphospho-D-glycerate | cytosol | 2.7.2.3 | NOEMGP_21555 | -
UTP:D-fructose-6-phosphate 1-phosphotransferase | UTP + D-fructose-6-phosphate -> H+ + UDP + D-fructose-1,6-bisphosphate | cytosol | 2.7.1.11 | NOEMGP_12630 or NOEMGP_18635 | -
ITP:D-fructose-6-phosphate 1-phosphotransferase | ITP + D-fructose-6-phosphate -> H+ + IDP + D-fructose-1,6-bisphosphate | cytosol | 2.7.1.11 | NOEMGP_12630 or NOEMGP_18635 | -
ITP:pyruvate 2-O-phosphotransferase | H+ + Phosphoenolpyruvate + IDP -> Pyruvate + ITP | cytosol | 2.7.1.40 | NOEMGP_21165 | -
ITP:Sedoheptulose 7-phosphate 1-phosphotransferase | ITP + Sedoheptulose7-phosphate -> H+ + IDP + Sedoheptulose 1,7-bisphosphate | cytosol | 2.7.1.11 | NOEMGP_12630 or NOEMGP_18635 | -
ITP:D-Tagatose 6-phosphate 1-phosphotransferase | ITP + D-Tagatose 6-phosphate -> H+ + IDP + D-Tagatose 1,6-biphosphate | cytosol | 2.7.1.11 | NOEMGP_12630 or NOEMGP_18635 | -
ITP:D-fructose-6-phosphate 1-phosphotransferase | ITP + 6-O-phosphonato-beta-D-fructofuranose -> H+ + IDP + 1,6-di-O-phosphonato-beta-D-fructofuranose | cytosol | 2.7.1.11 | NOEMGP_12630 or NOEMGP_18635 | -
beta-D-Fructose 1,6-bisphosphate 1-phosphohydrolase | H2O + 1,6-di-O-phosphonato-beta-D-fructofuranose -> Phosphate + 6-O-phosphonato-beta-D-fructofuranose | cytosol | 3.1.3.11 | NOEMGP_01475 or NOEMGP_08360 | -
CTP:D-fructose-6-phosphate 1-phosphotransferase | CTP + 6-O-phosphonato-beta-D-fructofuranose -> H+ + CDP + 1,6-di-O-phosphonato-beta-D-fructofuranose | cytosol | 2.7.1.11 | NOEMGP_12630 or NOEMGP_18635 | -
Fructose-bisphosphatase | H2O + 1,6-di-O-phosphonato-beta-D-fructofuranose -> Phosphate + D-fructose-6-phosphate | cytosol | 3.1.3.11 | NOEMGP_01475 or NOEMGP_08360 | -
UTP:D-fructose-6-phosphate 1-phosphotransferase | UTP + 6-O-phosphonato-beta-D-fructofuranose -> H+ + UDP + 1,6-di-O-phosphonato-beta-D-fructofuranose | cytosol | 2.7.1.11 | NOEMGP_12630 or NOEMGP_18635 | -
ATP:D-fructose-6-phosphate 1-phosphotransferase | ATP + 6-O-phosphonato-beta-D-fructofuranose -> H+ + ADP + 1,6-di-O-phosphonato-beta-D-fructofuranose | cytosol | 2.7.1.11 | NOEMGP_12630 or NOEMGP_18635 | -
CTP:Sedoheptulose 7-phosphate 1-phosphotransferase | CTP + Sedoheptulose7-phosphate -> H+ + CDP + Sedoheptulose 1,7-bisphosphate | cytosol | 2.7.1.11 | NOEMGP_12630 or NOEMGP_18635 | -
CTP:D-Tagatose 6-phosphate 1-phosphotransferase | CTP + D-Tagatose 6-phosphate -> H+ + CDP + D-Tagatose 1,6-biphosphate | cytosol | 2.7.1.11 | NOEMGP_12630 or NOEMGP_18635 | -
UTP:pyruvate 2-O-phosphotransferase | H+ + UDP + Phosphoenolpyruvate -> Pyruvate + UTP | cytosol | 2.7.1.40 | NOEMGP_21165 | -
UTP:Sedoheptulose 7-phosphate 1-phosphotransferase | UTP + Sedoheptulose7-phosphate -> H+ + UDP + Sedoheptulose 1,7-bisphosphate | cytosol | 2.7.1.11 | NOEMGP_12630 or NOEMGP_18635 | -
UTP:D-Tagatose 6-phosphate 1-phosphotransferase | UTP + D-Tagatose 6-phosphate -> H+ + UDP + D-Tagatose 1,6-biphosphate | cytosol | 2.7.1.11 | NOEMGP_12630 or NOEMGP_18635 | -
dATP:pyruvate 2-O-phosphotransferase | H+ + Phosphoenolpyruvate + dADP -> Pyruvate + dATP | cytosol | 2.7.1.40 | NOEMGP_21165 | -
dGTP:pyruvate 2-O-phosphotransferase | H+ + Phosphoenolpyruvate + dGDP -> Pyruvate + dGTP | cytosol | 2.7.1.40 | NOEMGP_21165 | -
NTP:pyruvate O2-phosphotransferase | H+ + Phosphoenolpyruvate + NDP -> Pyruvate + NTP | cytosol | 2.7.1.40 | NOEMGP_21165 | -
2,3-bisphospho-D-glycerate 2-phosphohydrolase | H2O + DPG -> Phosphate + 2 H+ + 3-Phosphoglycerate | cytosol | 5.4.2.11, 3.1.3.13 | - | -
2-Phospho-D-glycerate 2,3-phosphomutase | 2-Phospho-D-glycerate <-> 3-Phosphoglycerate | cytosol | 5.4.2.12 | NOEMGP_21575 | -
ATP:Sedoheptulose 7-phosphate 1-phosphotransferase | ATP + Sedoheptulose7-phosphate -> H+ + ADP + Sedoheptulose 1,7-bisphosphate | cytosol | 2.7.1.11 | NOEMGP_12630 or NOEMGP_18635 | -
ATP:D-tagatose-6-phosphate 1-phosphotransferase | ATP + D-Tagatose 6-phosphate -> H+ + ADP + D-Tagatose 1,6-biphosphate | cytosol | 2.7.1.11 | NOEMGP_07300 or NOEMGP_12630 or NOEMGP_18635 | -
3-Phospho-D-erythronate hydro-lyase | 3-Phospho-D-erythronate <-> H2O + Phosphoenol-4-deoxy-3-tetrulosonate | cytosol | 4.2.1.11 | NOEMGP_00515 | -

Subsystem: glycolysis II (from fructose 6-phosphate)